Cardiolipin Biosynthesis CL(i-13:0/14:0/i-19:0/23:0) (SMP0677637)

Organism: Rattus norvegicus
Category: Metabolite Pathway / Metabolic
Propagated by homology from SMP0231604

Summary
Cardiolipin (CL) is an important component of the inner mitochondrial membrane where it constitutes about 20% of the total lipid composition. It is essential for the optimal function of numerous enzymes that are involved in mitochondrial energy metabolism (Wikipedia). Cardiolipin biosynthesis occurs mainly in the mitochondria, but there also exists an alternative synthesis route for CDP-diacylglycerol that takes place in the endoplasmic reticulum. This second route may supplement this pathway. All membrane-localized enzymes are coloured dark green in the image. First, dihydroxyacetone phosphate (or glycerone phosphate) from glycolysis is used by the cytosolic enzyme glycerol-3-phosphate dehydrogenase [NAD(+)] to synthesize sn-glycerol 3-phosphate. Second, the mitochondrial outer membrane enzyme glycerol-3-phosphate acyltransferase esterifies an acyl-group to the sn-1 position of sn-glycerol 3-phosphate to form 1-acyl-sn-glycerol 3-phosphate (lysophosphatidic acid or LPA). Third, the enzyme 1-acyl-sn-glycerol-3-phosphate acyltransferase converts LPA into phosphatidic acid (PA or 1,2-diacyl-sn-glycerol 3-phosphate) by esterifying an acyl-group to the sn-2 position of the glycerol backbone. PA is then transferred to the inner mitochondrial membrane to continue cardiolipin synthesis. Fourth, magnesium-dependent phosphatidate cytidylyltransferase catalyzes the conversion of PA into CDP-diacylglycerol. Fifth, CDP-diacylglycerol--glycerol-3-phosphate 3-phosphatidyltransferase synthesizes phosphatidylglycerophosphate (PGP). Sixth, phosphatidylglycerophosphatase and protein-tyrosine phosphatase dephosphorylates PGP to form phosphatidylglycerol (PG). Last, cardiolipin synthase catalyzes the synthesis of cardiolipin by transferring a phosphatidyl group from a second CDP-diacylglycerol to PG. It requires a divalent metal cation cofactor.

References
PMID 15057822, PMID 22673903, PMID 15489334, PMID 15632090